Recon3D_Harvey_Used_in_Script_120502 (opencobra/COBRA.papers): Androgen and estrogen synthesis and metabolism
Organism: Homo sapiens
18 reactions and 39 genes.

1. Quinine 3-Monooxygenase, EC 1.14.14.1
   O2 + H+ + Nicotinamide adenine dinucleotide phosphate - reduced + Estrone cytosol → H2O + Nicotinamide adenine dinucleotide phosphate + 2-Hydroxyestrone  (cytosol)

2. Catechol O-Methyltransferase, EC 2.1.1.6
   S-Adenosyl-L-methionine + 2-Hydroxyestrone ⇌ H+ + S-Adenosyl-L-homocysteine + 2-Methoxyestrone  (cytosol)

3. Catechol O-Methyltransferase, EC 2.1.1.6
   S-Adenosyl-L-methionine + 2-Hydroxyestradiol-17beta ⇌ H+ + S-Adenosyl-L-homocysteine + 2-Methoxyestradiol-17beta  (cytosol)

4. Quinine 3-Monooxygenase
   O2 + H+ + Nicotinamide adenine dinucleotide phosphate - reduced + Estradiol c → H2O + Nicotinamide adenine dinucleotide phosphate + 4,17 dihydroxy estradiol  (cytosol)

5. Peroxidase
   2 H2O + 17beta-estradiol-3,4-semiquinone ⇌ Hydrogen peroxide + 4,17 dihydroxy estradiol  (cytosol)
   Genes: MPO or TPO or PRDX6 or LPO or EPX

6. Unspecific Monooxygenase, EC 1.14.13.-, 1.14.14.1
   O2 + H+ + Nicotinamide adenine dinucleotide phosphate - reduced + Estrone cytosol → H2O + Nicotinamide adenine dinucleotide phosphate + 16alpha-Hydroxyestrone  (cytosol)

7. Unspecific Monooxygenase, EC 1.14.13.-, 1.14.14.1
   O2 + H+ + Nicotinamide adenine dinucleotide phosphate - reduced + Estrone cytosol → H2O + Nicotinamide adenine dinucleotide phosphate + 16alpha-Hydroxyestrone  (endoplasmic reticulum)
   Genes: CYP1A1 or CYP1A2 or CYP2E1 or CYP3A4 or CYP2C8 or CYP2D6 or CYP2A6 or CYP19A1 or CYP2C9 or CYP4B1 or CYP2B6 or CYP3A5 or CYP2A7 or CYP3A7 or CYP2F1 or CYP2C18 or CYP2J2 or CYP4F8 or CYP1B1 or CYP2A13 or CYP4Z1 or CYP4X1 or CYP2S1 or CYP3A43 or CYP4F11 or CYP4F12

8. Unspecific Monooxygenase, EC 1.14.14.1
   O2 + H+ + Nicotinamide adenine dinucleotide phosphate - reduced + Estradiol c → H2O + Nicotinamide adenine dinucleotide phosphate + 2-Hydroxyestradiol-17beta  (cytosol)

9. 3Alpha-Hydroxysteroid 3-Dehydrogenase (Si-Specific)
   Nicotinamide adenine dinucleotide phosphate + 5alpha-androstane-3alpha,17beta-diol ⇌ H+ + Nicotinamide adenine dinucleotide phosphate - reduced + 5alpha-Dihydrotestosterone  (cytosol)

10. Steryl-Sulfatase
   H+ + 5alpha-Dihydrotestosterone + Sulfate ⇌ H2O + 5alpha-Dihydrotestosterone sulfate  (cytosol)
   Genes: STS

11. 3Beta-Hydroxy-Delta5-Steroid Dehydrogenase
   Nicotinamide adenine dinucleotide + Dehydroepiandrosterone → H+ + Nicotinamide adenine dinucleotide - reduced + Androst-5-Ene-3,17-Dione  (cytosol)
   Genes: HSD3B1 or HSD3B2

12. Steroid Delta-Isomerase
   H+ + Nicotinamide adenine dinucleotide + Androst-5-Ene-3,17-Dione → Nicotinamide adenine dinucleotide - reduced + Androst-4-ene-3,17-dione  (cytosol)
   Genes: HSD3B1 or HSD3B2

13. Delta4-3-Oxosteroid 5Beta-Reductase
   H+ + Nicotinamide adenine dinucleotide phosphate - reduced + Androst-4-ene-3,17-dione ⇌ Nicotinamide adenine dinucleotide phosphate + 5alpha-androstane-3,17-dione  (cytosol)
   Genes: AKR1D1

14. 3 (Or 17)Alpha-Hydroxysteroid Dehydrogenase
   H+ + Nicotinamide adenine dinucleotide phosphate - reduced + 5alpha-androstane-3,17-dione → Nicotinamide adenine dinucleotide phosphate + Andrstrn c  (cytosol)
   Genes: AKR1C2 or AKR1C1 or AKR1C3 or AKR1C4

15. Steryl-Sulfatase
   H+ + Andrstrn c + Sulfate ⇌ H2O + Androsterone Sulfate  (cytosol)
   Genes: STS

16. 3Beta-Hydroxy-Delta5-Steroid Dehydrogenase
   Nicotinamide adenine dinucleotide + Dehydroepiandrosterone → H+ + Nicotinamide adenine dinucleotide - reduced + Androst-5-Ene-3,17-Dione  (endoplasmic reticulum)
   Genes: HSD3B1 or HSD3B2

17. Steroid Delta-Isomerase
   H+ + Nicotinamide adenine dinucleotide + Androst-5-Ene-3,17-Dione → Nicotinamide adenine dinucleotide - reduced + Androst-4-ene-3,17-dione  (endoplasmic reticulum)
   Genes: HSD3B1 or HSD3B2

18. Peroxidase
   2 H2O + 17beta-estradiol-3,4-semiquinone ⇌ Hydrogen peroxide + 4,17 dihydroxy estradiol  (lysosome)
   Genes: MPO or TPO or PRDX6 or LPO or EPX

Genes: CYP1A1, CYP1A2, CYP2E1, CYP3A4, CYP2C8, CYP2D6, CYP2A6, CYP19A1, CYP2C9, CYP4B1, CYP2B6, CYP3A5, CYP2A7, CYP3A7, CYP2F1, CYP2C18, CYP2J2, CYP4F8, CYP1B1, CYP2A13, CYP4Z1, CYP4X1, CYP2S1, CYP3A43, CYP4F11, CYP4F12, STS, HSD3B1, HSD3B2, AKR1D1, AKR1C2, AKR1C1, AKR1C3, AKR1C4, MPO, TPO, PRDX6, LPO, EPX